AGORA2 Staphylococcus aureus M0769: genome-scale metabolic model of Staphylococcus aureus M0769 (version 2.01)
AGORA2 reconstructs the metabolism of human-associated microbes: drafts from KBase/ModelSEED refined with the DEMETER pipeline (Heinken et al. 2023, PMID 36658342).

The model has 1392 reactions, 1159 metabolites and 828 genes. Metabolites by compartment: cytosol 999, extracellular space 160.

Subsystems (reactions, genes):
- Transport, extracellular: 184, 147
- Exchange/demand reaction: 177, 112
- Glycerophospholipid metabolism: 160, 22
- Fatty acid synthesis: 124, 11
- Cell wall biosynthesis: 74, 33
- Nucleotide interconversion: 67, 30
- Valine, leucine, and isoleucine metabolism: 33, 26
- Glycolysis/gluconeogenesis: 33, 33
- Ubiquinone and other terpenoid-quinone biosynthesis: 24, 12
- Arginine and proline metabolism: 24, 25
- Folate metabolism: 24, 18
- Pyrimidine synthesis: 23, 14
- Pyruvate metabolism: 22, 27
- Glycine, serine, alanine, and threonine metabolism: 22, 23
- Citric acid cycle: 21, 21
- Pentose phosphate pathway: 20, 19
- Methionine and cysteine metabolism: 19, 20
- Peptide metabolism: 18, 3
- Histidine metabolism: 17, 16
- Vitamin B2 metabolism: 14, 13
- Aminosugar metabolism: 13, 16
- Reactions with no subsystem: 13, 19
- Thiamine metabolism: 12, 9
- Vitamin B12 metabolism: 11, 3
- CoA synthesis: 11, 10
- Purine synthesis: 11, 12
- Phenylalanine metabolism: 11, 11
- Purine catabolism: 10, 9
- Heme synthesis: 10, 10
- Pyrimidine catabolism: 10, 4
- NAD metabolism: 10, 8
- Galactose metabolism: 9, 6
- Tryptophan metabolism: 9, 14
- Fatty acid oxidation: 9, 8
- Lysine metabolism: 8, 8
- Alanine and aspartate metabolism: 8, 8
- Terpenoid backbone biosynthesis: 8, 5
- Glutamate metabolism: 7, 10
- Glyoxylate and dicarboxylate metabolism: 7, 9
- Glutathione metabolism: 6, 4
- Urea cycle: 6, 7
- Cholesterol metabolism: 6, 5
- Fructose and mannose metabolism: 6, 6
- Propanoate metabolism: 5, 7
- Butanoate metabolism: 5, 6
- Squalene and cholesterol synthesis: 5, 5
- Starch and sucrose metabolism: 5, 3
- Unassigned: 5, 4
- Beta-alanine metabolism: 4, 3
- Drug metabolism: 4, 3
- Nucleotide salvage pathway: 4, 4
- Biotin metabolism: 4, 5
- Pentose and glucuronate interconversions: 3, 3
- Tetrahydrobiopterin metabolism: 3, 2
- Naphthalene degradation: 3, 1
- Inositol phosphate metabolism: 3, 1
- Tyrosine metabolism: 3, 4
- ROS detoxification: 3, 8
- Polycyclic aromatic hydrocarbon degradation: 2, 1
- Vitamin B6 metabolism: 2, 3
- Aminobenzoate degradation: 2, 2
- Methane metabolism: 2, 2
- Oxidative phosphorylation: 2, 5
- tRNA Charging: 2, 2
- Nitrogen metabolism: 2, 1
- Sulfur metabolism: 2, 4
- Benzoate degradation: 1, 1
- Miscellaneous: 1, 0
- Selenoamino acid metabolism: 1, 1
- Biosynthesis of siderophore group nonribosomal peptides: 1, 1
- Lipoate metabolism: 1, 2
- Others: 1, 1